Lactobacillus kunkeei DSM 12361 = ATCC 700308 (Tjmoutinho/Lactobacillus): Anthocyanin biosynthesis
Organism: Apilactobacillus kunkeei DSM 12361 = ATCC 700308
6 reactions and 1 gene.
The model file names no subsystems; reactions are grouped by the subsystem or pathway that their identifiers have in BiGG, VMH, KEGG or MetaCyc, so a group may be only a fragment of its pathway.

1. hydroxycinnamoyl-CoA:anthocyanidin 3,5-diglucoside 5-O-glucoside-6'''-O-hydroxycinnamoyltransferase (rxn07670_c), EC 2.3.1.153
   4-Coumaroyl-CoA + Pelargonin <-> CoA + Pelargonidin 3-O-beta-D-glucoside 5-O-(6-coumaroyl-beta-D-glucoside)  (cytosol)
   Genes: 1423768_._4_._peg_._1275

2. hydroxycinnamoyl-CoA:anthocyanidin 3,5-diglucoside 5-O-glucoside-6'''-O-hydroxycinnamoyltransferase (rxn07721_c), EC 2.3.1.153
   Caffeoyl-CoA + Cyanin <-> CoA + Cyanidin 3-glucoside 5-caffeoylglucoside  (cytosol)
   Genes: 1423768_._4_._peg_._1275

3. hydroxycinnamoyl-CoA:anthocyanidin 3,5-diglucoside 5-O-glucoside-6'''-O-hydroxycinnamoyltransferase (rxn07734_c), EC 2.3.1.153
   Caffeoyl-CoA + Delphin <-> CoA + Delphinidin 3-glucoside 5-caffoyl-glucoside  (cytosol)
   Genes: 1423768_._4_._peg_._1275

4. hydroxycinnamoyl-CoA:anthocyanidin 3,5-diglucoside 5-O-glucoside-6'''-O-hydroxycinnamoyltransferase (rxn07673_c), EC 2.3.1.153
   4-Coumaroyl-CoA + Delphin <-> CoA + Delphinidin 3-O-beta-D-glucoside 5-O-(6-coumaroyl-beta-D-glucoside)  (cytosol)
   Genes: 1423768_._4_._peg_._1275

5. hydroxycinnamoyl-CoA:anthocyanidin 3,5-diglucoside 5-O-glucoside-6'''-O-hydroxycinnamoyltransferase (rxn07720_c), EC 2.3.1.153
   Caffeoyl-CoA + Pelargonin <-> CoA + Pelargonidin 3-glucoside 5-caffeoylglucoside  (cytosol)
   Genes: 1423768_._4_._peg_._1275

6. hydroxycinnamoyl-CoA:anthocyanidin 3,5-diglucoside 5-O-glucoside-6'''-O-hydroxycinnamoyltransferase (rxn07672_c), EC 2.3.1.153
   4-Coumaroyl-CoA + Cyanin <-> CoA + Cyanidin 3-O-beta-D-glucoside 5-O-(6-coumaroyl-beta-D-glucoside)  (cytosol)
   Genes: 1423768_._4_._peg_._1275